Urea cycle in Shigella flexneri 5 str 8401
Subsystem of AGORA2 Shigella flexneri 5 str 8401, a genome-scale metabolic model of Shigella flexneri 5 str 8401, version 2.01. It holds 7 reactions and 10 genes.

reaction | equation | compartment | EC | gene rule | PMID
N-acetylglutamate synthase | Acetyl-CoA + L-glutamate -> N-acetyl-L-glutamate(2-) + Coenzyme A + proton | cytosol | 2.3.1.1 | 373384.11.3314_1.peg | -
Acetylornithine deacetylase, reversible | N(2)-acetyl-L-ornithine + Water <-> Acetate + Ornithine | cytosol | 3.5.1.14, 3.5.1.16 | 373384.11.1511_14.peg or 373384.11.1698_10.peg or 373384.11.1699_10.peg or 373384.11.3254_14.peg or 373384.11.3834.peg | -
ornithine carbamoyltransferase | Carbamoyl phosphate + Ornithine <-> L-citrulline + proton + hydrogenphosphate | cytosol | 2.1.3.3 | 373384.11.4816_21.peg | -
Ornithine Decarboxylase | proton + Ornithine -> Carbon dioxide + Putrescine | cytosol | 4.1.1.17 | SFV_RS16725 | -
Spermidine Synthase | S-Adenosylmethioninamine + Putrescine -> 5-Methylthioadenosine + proton + Spermidine | cytosol | 2.5.1.16 | SFV_RS00625 | -
N-acetyl-g-glutamyl-phosphate reductase | 2-acetamido-5-oxopentanoate + Nicotinamide adenine dinucleotide phosphate + hydrogenphosphate <-> N-acetyl-L-gamma-glutamyl phosphate(3-) + proton + Nicotinamide adenine dinucleotide phosphate - reduced | cytosol | 1.2.1.38 | 373384.11.4581_5.peg | -
L-Glutamate 5-Semialdehyde Dehydratase (Spontaneous) | L-Glutamate 5-semialdehyde -> 1-Pyrroline-5-carboxylate + Water + proton | cytosol | - | - | -

Genes: 373384.11.3314_1.peg, 373384.11.1511_14.peg, 373384.11.1698_10.peg, 373384.11.1699_10.peg, 373384.11.3254_14.peg, 373384.11.3834.peg, 373384.11.4581_5.peg, 373384.11.4816_21.peg, SFV_RS16725, SFV_RS00625